Reactions with no subsystem in Komagataella phaffii GS115 (part 88 of 115)
Subsystem of modelPP_hLF (edkerk/pcSecYeastSpecies), a genome-scale metabolic model of Komagataella phaffii GS115. It holds 18092 reactions and 849 genes.

15777. r_PAS_chr3_0169_peptide_translation
   1262 H2O + 631 ATP + 631 GTP + 9 L-Tyrosyl-tRNA(Tyr) + 12 L-Alanyl-tRNA(Ala) + 17 L-Arginyl-tRNA(Arg) + 16 L-Asparaginyl-tRNA(Asn) + 3 L-Cysteinyl-tRNA(Cys) + 14 L-Glutaminyl-tRNA(Gln) + 19 Glycyl-tRNA(Gly) + 12 L-Histidyl-tRNA(His) + 20 L-Isoleucyl-tRNA(Ile) + 35 L-Leucyl-tRNA(Leu) + 22 L-Lysine-tRNA (Lys) + 10 L-Methionyl-tRNA (Met) + 11 L-Phenylalanyl-tRNA(Phe) + 12 L-Prolyl-tRNA(Pro) + 13 L-Seryl-tRNA(Ser) + 15 L-Threonyl-tRNA(Thr) + 7 L-Tryptophanyl-tRNA(Trp) + 23 L-Valyl-tRNA(Val) + 20 L-Aspartyl-tRNA(Asp) + 25 L-Glutamyl-tRNA(Glu) -> 1262 H+ + 1262 Phosphate + 631 ADP + 631 GDP + 9 tRNA(Tyr) + 12 tRNA(Ala) + 17 tRNA(Arg) + 16 tRNA(Asn) + 3 tRNA(Cys) + 14 tRNA(Gln) + 19 tRNA(Gly) + 12 tRNA(His) + 20 tRNA(Ile) + 35 tRNA(Leu) + 22 tRNA(Lys) + 10 tRNA(Met) + 11 tRNA(Phe) + 12 tRNA(Pro) + 13 tRNA(Ser) + 15 tRNA(Thr) + 7 tRNA(Trp) + 23 tRNA(Val) + 20 tRNA(Asp) + 25 tRNA (Glu) + PAS_chr3_0169_peptide  (cytoplasm)

15778. r_PAS_chr3_0176_peptide_translation
   1718 H2O + 859 ATP + 859 GTP + 10 L-Tyrosyl-tRNA(Tyr) + 45 L-Alanyl-tRNA(Ala) + 11 L-Arginyl-tRNA(Arg) + 24 L-Asparaginyl-tRNA(Asn) + 7 L-Cysteinyl-tRNA(Cys) + 12 L-Glutaminyl-tRNA(Gln) + 37 Glycyl-tRNA(Gly) + 3 L-Histidyl-tRNA(His) + 28 L-Isoleucyl-tRNA(Ile) + 35 L-Leucyl-tRNA(Leu) + 29 L-Lysine-tRNA (Lys) + 10 L-Methionyl-tRNA (Met) + 15 L-Phenylalanyl-tRNA(Phe) + 13 L-Prolyl-tRNA(Pro) + 38 L-Seryl-tRNA(Ser) + 29 L-Threonyl-tRNA(Thr) + 3 L-Tryptophanyl-tRNA(Trp) + 32 L-Valyl-tRNA(Val) + 27 L-Aspartyl-tRNA(Asp) + 21 L-Glutamyl-tRNA(Glu) -> 1718 H+ + 1718 Phosphate + 859 ADP + 859 GDP + 10 tRNA(Tyr) + 45 tRNA(Ala) + 11 tRNA(Arg) + 24 tRNA(Asn) + 7 tRNA(Cys) + 12 tRNA(Gln) + 37 tRNA(Gly) + 3 tRNA(His) + 28 tRNA(Ile) + 35 tRNA(Leu) + 29 tRNA(Lys) + 10 tRNA(Met) + 15 tRNA(Phe) + 13 tRNA(Pro) + 38 tRNA(Ser) + 29 tRNA(Thr) + 3 tRNA(Trp) + 32 tRNA(Val) + 27 tRNA(Asp) + 21 tRNA (Glu) + PAS_chr3_0176_peptide  (cytoplasm)

15779. r_PAS_chr3_0177_peptide_translation
   1178 H2O + 589 ATP + 589 GTP + 8 L-Tyrosyl-tRNA(Tyr) + 33 L-Alanyl-tRNA(Ala) + 11 L-Arginyl-tRNA(Arg) + 7 L-Asparaginyl-tRNA(Asn) + 2 L-Cysteinyl-tRNA(Cys) + 8 L-Glutaminyl-tRNA(Gln) + 31 Glycyl-tRNA(Gly) + L-Histidyl-tRNA(His) + 14 L-Isoleucyl-tRNA(Ile) + 31 L-Leucyl-tRNA(Leu) + 24 L-Lysine-tRNA (Lys) + 8 L-Methionyl-tRNA (Met) + 15 L-Phenylalanyl-tRNA(Phe) + 13 L-Prolyl-tRNA(Pro) + 20 L-Seryl-tRNA(Ser) + 21 L-Threonyl-tRNA(Thr) + L-Tryptophanyl-tRNA(Trp) + 27 L-Valyl-tRNA(Val) + 11 L-Aspartyl-tRNA(Asp) + 8 L-Glutamyl-tRNA(Glu) -> 1178 H+ + 1178 Phosphate + 589 ADP + 589 GDP + 8 tRNA(Tyr) + 33 tRNA(Ala) + 11 tRNA(Arg) + 7 tRNA(Asn) + 2 tRNA(Cys) + 8 tRNA(Gln) + 31 tRNA(Gly) + tRNA(His) + 14 tRNA(Ile) + 31 tRNA(Leu) + 24 tRNA(Lys) + 8 tRNA(Met) + 15 tRNA(Phe) + 13 tRNA(Pro) + 20 tRNA(Ser) + 21 tRNA(Thr) + tRNA(Trp) + 27 tRNA(Val) + 11 tRNA(Asp) + 8 tRNA (Glu) + PAS_chr3_0177_peptide  (cytoplasm)

15780. r_PAS_chr3_0181_peptide_translation
   2530 H2O + 1265 ATP + 1265 GTP + 15 L-Tyrosyl-tRNA(Tyr) + 50 L-Alanyl-tRNA(Ala) + 35 L-Arginyl-tRNA(Arg) + 24 L-Asparaginyl-tRNA(Asn) + 9 L-Cysteinyl-tRNA(Cys) + 14 L-Glutaminyl-tRNA(Gln) + 44 Glycyl-tRNA(Gly) + 14 L-Histidyl-tRNA(His) + 39 L-Isoleucyl-tRNA(Ile) + 56 L-Leucyl-tRNA(Leu) + 35 L-Lysine-tRNA (Lys) + 17 L-Methionyl-tRNA (Met) + 28 L-Phenylalanyl-tRNA(Phe) + 38 L-Prolyl-tRNA(Pro) + 47 L-Seryl-tRNA(Ser) + 35 L-Threonyl-tRNA(Thr) + 4 L-Tryptophanyl-tRNA(Trp) + 52 L-Valyl-tRNA(Val) + 36 L-Aspartyl-tRNA(Asp) + 40 L-Glutamyl-tRNA(Glu) -> 2530 H+ + 2530 Phosphate + 1265 ADP + 1265 GDP + 15 tRNA(Tyr) + 50 tRNA(Ala) + 35 tRNA(Arg) + 24 tRNA(Asn) + 9 tRNA(Cys) + 14 tRNA(Gln) + 44 tRNA(Gly) + 14 tRNA(His) + 39 tRNA(Ile) + 56 tRNA(Leu) + 35 tRNA(Lys) + 17 tRNA(Met) + 28 tRNA(Phe) + 38 tRNA(Pro) + 47 tRNA(Ser) + 35 tRNA(Thr) + 4 tRNA(Trp) + 52 tRNA(Val) + 36 tRNA(Asp) + 40 tRNA (Glu) + PAS_chr3_0181_peptide  (cytoplasm)

15781. r_PAS_chr3_0184_peptide_translation
   1974 H2O + 987 ATP + 987 GTP + 29 L-Tyrosyl-tRNA(Tyr) + 24 L-Alanyl-tRNA(Ala) + 14 L-Arginyl-tRNA(Arg) + 31 L-Asparaginyl-tRNA(Asn) + 6 L-Cysteinyl-tRNA(Cys) + 28 L-Glutaminyl-tRNA(Gln) + 29 Glycyl-tRNA(Gly) + 13 L-Histidyl-tRNA(His) + 26 L-Isoleucyl-tRNA(Ile) + 38 L-Leucyl-tRNA(Leu) + 42 L-Lysine-tRNA (Lys) + 11 L-Methionyl-tRNA (Met) + 21 L-Phenylalanyl-tRNA(Phe) + 23 L-Prolyl-tRNA(Pro) + 39 L-Seryl-tRNA(Ser) + 24 L-Threonyl-tRNA(Thr) + 3 L-Tryptophanyl-tRNA(Trp) + 38 L-Valyl-tRNA(Val) + 26 L-Aspartyl-tRNA(Asp) + 28 L-Glutamyl-tRNA(Glu) -> 1974 H+ + 1974 Phosphate + 987 ADP + 987 GDP + 29 tRNA(Tyr) + 24 tRNA(Ala) + 14 tRNA(Arg) + 31 tRNA(Asn) + 6 tRNA(Cys) + 28 tRNA(Gln) + 29 tRNA(Gly) + 13 tRNA(His) + 26 tRNA(Ile) + 38 tRNA(Leu) + 42 tRNA(Lys) + 11 tRNA(Met) + 21 tRNA(Phe) + 23 tRNA(Pro) + 39 tRNA(Ser) + 24 tRNA(Thr) + 3 tRNA(Trp) + 38 tRNA(Val) + 26 tRNA(Asp) + 28 tRNA (Glu) + PAS_chr3_0184_peptide  (cytoplasm)

15782. r_PAS_chr3_0188_peptide_translation
   2246 H2O + 1123 ATP + 1123 GTP + 12 L-Tyrosyl-tRNA(Tyr) + 45 L-Alanyl-tRNA(Ala) + 18 L-Arginyl-tRNA(Arg) + 25 L-Asparaginyl-tRNA(Asn) + 3 L-Cysteinyl-tRNA(Cys) + 22 L-Glutaminyl-tRNA(Gln) + 42 Glycyl-tRNA(Gly) + 12 L-Histidyl-tRNA(His) + 43 L-Isoleucyl-tRNA(Ile) + 53 L-Leucyl-tRNA(Leu) + 35 L-Lysine-tRNA (Lys) + 11 L-Methionyl-tRNA (Met) + 28 L-Phenylalanyl-tRNA(Phe) + 24 L-Prolyl-tRNA(Pro) + 40 L-Seryl-tRNA(Ser) + 32 L-Threonyl-tRNA(Thr) + 6 L-Tryptophanyl-tRNA(Trp) + 46 L-Valyl-tRNA(Val) + 30 L-Aspartyl-tRNA(Asp) + 34 L-Glutamyl-tRNA(Glu) -> 2246 H+ + 2246 Phosphate + 1123 ADP + 1123 GDP + 12 tRNA(Tyr) + 45 tRNA(Ala) + 18 tRNA(Arg) + 25 tRNA(Asn) + 3 tRNA(Cys) + 22 tRNA(Gln) + 42 tRNA(Gly) + 12 tRNA(His) + 43 tRNA(Ile) + 53 tRNA(Leu) + 35 tRNA(Lys) + 11 tRNA(Met) + 28 tRNA(Phe) + 24 tRNA(Pro) + 40 tRNA(Ser) + 32 tRNA(Thr) + 6 tRNA(Trp) + 46 tRNA(Val) + 30 tRNA(Asp) + 34 tRNA (Glu) + PAS_chr3_0188_peptide  (cytoplasm)

15783. r_PAS_chr3_0198_peptide_translation
   1162 H2O + 581 ATP + 581 GTP + 10 L-Tyrosyl-tRNA(Tyr) + 19 L-Alanyl-tRNA(Ala) + 14 L-Arginyl-tRNA(Arg) + 6 L-Asparaginyl-tRNA(Asn) + 7 L-Cysteinyl-tRNA(Cys) + 7 L-Glutaminyl-tRNA(Gln) + 20 Glycyl-tRNA(Gly) + 6 L-Histidyl-tRNA(His) + 27 L-Isoleucyl-tRNA(Ile) + 26 L-Leucyl-tRNA(Leu) + 8 L-Lysine-tRNA (Lys) + 7 L-Methionyl-tRNA (Met) + 21 L-Phenylalanyl-tRNA(Phe) + 14 L-Prolyl-tRNA(Pro) + 24 L-Seryl-tRNA(Ser) + 18 L-Threonyl-tRNA(Thr) + 8 L-Tryptophanyl-tRNA(Trp) + 19 L-Valyl-tRNA(Val) + 13 L-Aspartyl-tRNA(Asp) + 16 L-Glutamyl-tRNA(Glu) -> 1162 H+ + 1162 Phosphate + 581 ADP + 581 GDP + 10 tRNA(Tyr) + 19 tRNA(Ala) + 14 tRNA(Arg) + 6 tRNA(Asn) + 7 tRNA(Cys) + 7 tRNA(Gln) + 20 tRNA(Gly) + 6 tRNA(His) + 27 tRNA(Ile) + 26 tRNA(Leu) + 8 tRNA(Lys) + 7 tRNA(Met) + 21 tRNA(Phe) + 14 tRNA(Pro) + 24 tRNA(Ser) + 18 tRNA(Thr) + 8 tRNA(Trp) + 19 tRNA(Val) + 13 tRNA(Asp) + 16 tRNA (Glu) + PAS_chr3_0198_peptide  (cytoplasm)

15784. r_PAS_chr3_0199_peptide_translation
   2122 H2O + 1061 ATP + 1061 GTP + 27 L-Tyrosyl-tRNA(Tyr) + 28 L-Alanyl-tRNA(Ala) + 25 L-Arginyl-tRNA(Arg) + 29 L-Asparaginyl-tRNA(Asn) + 7 L-Cysteinyl-tRNA(Cys) + 20 L-Glutaminyl-tRNA(Gln) + 26 Glycyl-tRNA(Gly) + 11 L-Histidyl-tRNA(His) + 39 L-Isoleucyl-tRNA(Ile) + 52 L-Leucyl-tRNA(Leu) + 36 L-Lysine-tRNA (Lys) + 10 L-Methionyl-tRNA (Met) + 23 L-Phenylalanyl-tRNA(Phe) + 20 L-Prolyl-tRNA(Pro) + 45 L-Seryl-tRNA(Ser) + 34 L-Threonyl-tRNA(Thr) + 6 L-Tryptophanyl-tRNA(Trp) + 27 L-Valyl-tRNA(Val) + 35 L-Aspartyl-tRNA(Asp) + 30 L-Glutamyl-tRNA(Glu) -> 2122 H+ + 2122 Phosphate + 1061 ADP + 1061 GDP + 27 tRNA(Tyr) + 28 tRNA(Ala) + 25 tRNA(Arg) + 29 tRNA(Asn) + 7 tRNA(Cys) + 20 tRNA(Gln) + 26 tRNA(Gly) + 11 tRNA(His) + 39 tRNA(Ile) + 52 tRNA(Leu) + 36 tRNA(Lys) + 10 tRNA(Met) + 23 tRNA(Phe) + 20 tRNA(Pro) + 45 tRNA(Ser) + 34 tRNA(Thr) + 6 tRNA(Trp) + 27 tRNA(Val) + 35 tRNA(Asp) + 30 tRNA (Glu) + PAS_chr3_0199_peptide  (cytoplasm)

15785. r_PAS_chr3_0215_peptide_translation
   1526 H2O + 763 ATP + 763 GTP + 30 L-Tyrosyl-tRNA(Tyr) + 13 L-Alanyl-tRNA(Ala) + 22 L-Arginyl-tRNA(Arg) + 22 L-Asparaginyl-tRNA(Asn) + 8 L-Cysteinyl-tRNA(Cys) + 9 L-Glutaminyl-tRNA(Gln) + 17 Glycyl-tRNA(Gly) + 12 L-Histidyl-tRNA(His) + 19 L-Isoleucyl-tRNA(Ile) + 25 L-Leucyl-tRNA(Leu) + 24 L-Lysine-tRNA (Lys) + 9 L-Methionyl-tRNA (Met) + 29 L-Phenylalanyl-tRNA(Phe) + 15 L-Prolyl-tRNA(Pro) + 27 L-Seryl-tRNA(Ser) + 19 L-Threonyl-tRNA(Thr) + 9 L-Tryptophanyl-tRNA(Trp) + 20 L-Valyl-tRNA(Val) + 26 L-Aspartyl-tRNA(Asp) + 26 L-Glutamyl-tRNA(Glu) -> 1526 H+ + 1526 Phosphate + 763 ADP + 763 GDP + 30 tRNA(Tyr) + 13 tRNA(Ala) + 22 tRNA(Arg) + 22 tRNA(Asn) + 8 tRNA(Cys) + 9 tRNA(Gln) + 17 tRNA(Gly) + 12 tRNA(His) + 19 tRNA(Ile) + 25 tRNA(Leu) + 24 tRNA(Lys) + 9 tRNA(Met) + 29 tRNA(Phe) + 15 tRNA(Pro) + 27 tRNA(Ser) + 19 tRNA(Thr) + 9 tRNA(Trp) + 20 tRNA(Val) + 26 tRNA(Asp) + 26 tRNA (Glu) + PAS_chr3_0215_peptide  (cytoplasm)

15786. r_PAS_chr3_0216_peptide_translation
   1666 H2O + 833 ATP + 833 GTP + 16 L-Tyrosyl-tRNA(Tyr) + 34 L-Alanyl-tRNA(Ala) + 21 L-Arginyl-tRNA(Arg) + 17 L-Asparaginyl-tRNA(Asn) + 5 L-Cysteinyl-tRNA(Cys) + 11 L-Glutaminyl-tRNA(Gln) + 31 Glycyl-tRNA(Gly) + 5 L-Histidyl-tRNA(His) + 24 L-Isoleucyl-tRNA(Ile) + 33 L-Leucyl-tRNA(Leu) + 28 L-Lysine-tRNA (Lys) + 6 L-Methionyl-tRNA (Met) + 22 L-Phenylalanyl-tRNA(Phe) + 20 L-Prolyl-tRNA(Pro) + 16 L-Seryl-tRNA(Ser) + 28 L-Threonyl-tRNA(Thr) + 4 L-Tryptophanyl-tRNA(Trp) + 34 L-Valyl-tRNA(Val) + 22 L-Aspartyl-tRNA(Asp) + 39 L-Glutamyl-tRNA(Glu) -> 1666 H+ + 1666 Phosphate + 833 ADP + 833 GDP + 16 tRNA(Tyr) + 34 tRNA(Ala) + 21 tRNA(Arg) + 17 tRNA(Asn) + 5 tRNA(Cys) + 11 tRNA(Gln) + 31 tRNA(Gly) + 5 tRNA(His) + 24 tRNA(Ile) + 33 tRNA(Leu) + 28 tRNA(Lys) + 6 tRNA(Met) + 22 tRNA(Phe) + 20 tRNA(Pro) + 16 tRNA(Ser) + 28 tRNA(Thr) + 4 tRNA(Trp) + 34 tRNA(Val) + 22 tRNA(Asp) + 39 tRNA (Glu) + PAS_chr3_0216_peptide  (cytoplasm)

15787. r_PAS_chr3_0218_peptide_translation
   1846 H2O + 923 ATP + 923 GTP + 22 L-Tyrosyl-tRNA(Tyr) + 15 L-Alanyl-tRNA(Ala) + 28 L-Arginyl-tRNA(Arg) + 21 L-Asparaginyl-tRNA(Asn) + 5 L-Cysteinyl-tRNA(Cys) + 14 L-Glutaminyl-tRNA(Gln) + 27 Glycyl-tRNA(Gly) + 17 L-Histidyl-tRNA(His) + 37 L-Isoleucyl-tRNA(Ile) + 49 L-Leucyl-tRNA(Leu) + 31 L-Lysine-tRNA (Lys) + 6 L-Methionyl-tRNA (Met) + 26 L-Phenylalanyl-tRNA(Phe) + 27 L-Prolyl-tRNA(Pro) + 31 L-Seryl-tRNA(Ser) + 26 L-Threonyl-tRNA(Thr) + 5 L-Tryptophanyl-tRNA(Trp) + 34 L-Valyl-tRNA(Val) + 17 L-Aspartyl-tRNA(Asp) + 23 L-Glutamyl-tRNA(Glu) -> 1846 H+ + 1846 Phosphate + 923 ADP + 923 GDP + 22 tRNA(Tyr) + 15 tRNA(Ala) + 28 tRNA(Arg) + 21 tRNA(Asn) + 5 tRNA(Cys) + 14 tRNA(Gln) + 27 tRNA(Gly) + 17 tRNA(His) + 37 tRNA(Ile) + 49 tRNA(Leu) + 31 tRNA(Lys) + 6 tRNA(Met) + 26 tRNA(Phe) + 27 tRNA(Pro) + 31 tRNA(Ser) + 26 tRNA(Thr) + 5 tRNA(Trp) + 34 tRNA(Val) + 17 tRNA(Asp) + 23 tRNA (Glu) + PAS_chr3_0218_peptide  (cytoplasm)

15788. r_PAS_chr3_0222_peptide_translation
   922 H2O + 461 ATP + 461 GTP + 16 L-Tyrosyl-tRNA(Tyr) + 17 L-Alanyl-tRNA(Ala) + 8 L-Arginyl-tRNA(Arg) + 10 L-Asparaginyl-tRNA(Asn) + L-Cysteinyl-tRNA(Cys) + 8 L-Glutaminyl-tRNA(Gln) + 10 Glycyl-tRNA(Gly) + 3 L-Histidyl-tRNA(His) + 12 L-Isoleucyl-tRNA(Ile) + 25 L-Leucyl-tRNA(Leu) + 10 L-Lysine-tRNA (Lys) + 5 L-Methionyl-tRNA (Met) + 14 L-Phenylalanyl-tRNA(Phe) + 14 L-Prolyl-tRNA(Pro) + 18 L-Seryl-tRNA(Ser) + 18 L-Threonyl-tRNA(Thr) + 7 L-Tryptophanyl-tRNA(Trp) + 24 L-Valyl-tRNA(Val) + 2 L-Aspartyl-tRNA(Asp) + 8 L-Glutamyl-tRNA(Glu) -> 922 H+ + 922 Phosphate + 461 ADP + 461 GDP + 16 tRNA(Tyr) + 17 tRNA(Ala) + 8 tRNA(Arg) + 10 tRNA(Asn) + tRNA(Cys) + 8 tRNA(Gln) + 10 tRNA(Gly) + 3 tRNA(His) + 12 tRNA(Ile) + 25 tRNA(Leu) + 10 tRNA(Lys) + 5 tRNA(Met) + 14 tRNA(Phe) + 14 tRNA(Pro) + 18 tRNA(Ser) + 18 tRNA(Thr) + 7 tRNA(Trp) + 24 tRNA(Val) + 2 tRNA(Asp) + 8 tRNA (Glu) + PAS_chr3_0222_peptide  (cytoplasm)

15789. r_PAS_chr3_0225_peptide_translation
   1966 H2O + 983 ATP + 983 GTP + 11 L-Tyrosyl-tRNA(Tyr) + 36 L-Alanyl-tRNA(Ala) + 17 L-Arginyl-tRNA(Arg) + 25 L-Asparaginyl-tRNA(Asn) + 4 L-Cysteinyl-tRNA(Cys) + 18 L-Glutaminyl-tRNA(Gln) + 45 Glycyl-tRNA(Gly) + 13 L-Histidyl-tRNA(His) + 32 L-Isoleucyl-tRNA(Ile) + 60 L-Leucyl-tRNA(Leu) + 27 L-Lysine-tRNA (Lys) + 6 L-Methionyl-tRNA (Met) + 19 L-Phenylalanyl-tRNA(Phe) + 17 L-Prolyl-tRNA(Pro) + 46 L-Seryl-tRNA(Ser) + 21 L-Threonyl-tRNA(Thr) + L-Tryptophanyl-tRNA(Trp) + 37 L-Valyl-tRNA(Val) + 27 L-Aspartyl-tRNA(Asp) + 29 L-Glutamyl-tRNA(Glu) -> 1966 H+ + 1966 Phosphate + 983 ADP + 983 GDP + 11 tRNA(Tyr) + 36 tRNA(Ala) + 17 tRNA(Arg) + 25 tRNA(Asn) + 4 tRNA(Cys) + 18 tRNA(Gln) + 45 tRNA(Gly) + 13 tRNA(His) + 32 tRNA(Ile) + 60 tRNA(Leu) + 27 tRNA(Lys) + 6 tRNA(Met) + 19 tRNA(Phe) + 17 tRNA(Pro) + 46 tRNA(Ser) + 21 tRNA(Thr) + tRNA(Trp) + 37 tRNA(Val) + 27 tRNA(Asp) + 29 tRNA (Glu) + PAS_chr3_0225_peptide  (cytoplasm)

15790. r_PAS_chr3_0226_peptide_translation
   2046 H2O + 1023 ATP + 1023 GTP + 13 L-Tyrosyl-tRNA(Tyr) + 26 L-Alanyl-tRNA(Ala) + 22 L-Arginyl-tRNA(Arg) + 19 L-Asparaginyl-tRNA(Asn) + 6 L-Cysteinyl-tRNA(Cys) + 7 L-Glutaminyl-tRNA(Gln) + 32 Glycyl-tRNA(Gly) + 6 L-Histidyl-tRNA(His) + 46 L-Isoleucyl-tRNA(Ile) + 71 L-Leucyl-tRNA(Leu) + 19 L-Lysine-tRNA (Lys) + 10 L-Methionyl-tRNA (Met) + 35 L-Phenylalanyl-tRNA(Phe) + 21 L-Prolyl-tRNA(Pro) + 58 L-Seryl-tRNA(Ser) + 36 L-Threonyl-tRNA(Thr) + 4 L-Tryptophanyl-tRNA(Trp) + 40 L-Valyl-tRNA(Val) + 19 L-Aspartyl-tRNA(Asp) + 21 L-Glutamyl-tRNA(Glu) -> 2046 H+ + 2046 Phosphate + 1023 ADP + 1023 GDP + 13 tRNA(Tyr) + 26 tRNA(Ala) + 22 tRNA(Arg) + 19 tRNA(Asn) + 6 tRNA(Cys) + 7 tRNA(Gln) + 32 tRNA(Gly) + 6 tRNA(His) + 46 tRNA(Ile) + 71 tRNA(Leu) + 19 tRNA(Lys) + 10 tRNA(Met) + 35 tRNA(Phe) + 21 tRNA(Pro) + 58 tRNA(Ser) + 36 tRNA(Thr) + 4 tRNA(Trp) + 40 tRNA(Val) + 19 tRNA(Asp) + 21 tRNA (Glu) + PAS_chr3_0226_peptide  (cytoplasm)

15791. r_PAS_chr3_0230_peptide_translation
   2634 H2O + 1317 ATP + 1317 GTP + 11 L-Tyrosyl-tRNA(Tyr) + 63 L-Alanyl-tRNA(Ala) + 28 L-Arginyl-tRNA(Arg) + 30 L-Asparaginyl-tRNA(Asn) + 3 L-Cysteinyl-tRNA(Cys) + 20 L-Glutaminyl-tRNA(Gln) + 62 Glycyl-tRNA(Gly) + 7 L-Histidyl-tRNA(His) + 43 L-Isoleucyl-tRNA(Ile) + 45 L-Leucyl-tRNA(Leu) + 52 L-Lysine-tRNA (Lys) + 9 L-Methionyl-tRNA (Met) + 31 L-Phenylalanyl-tRNA(Phe) + 28 L-Prolyl-tRNA(Pro) + 45 L-Seryl-tRNA(Ser) + 42 L-Threonyl-tRNA(Thr) + L-Tryptophanyl-tRNA(Trp) + 38 L-Valyl-tRNA(Val) + 48 L-Aspartyl-tRNA(Asp) + 52 L-Glutamyl-tRNA(Glu) -> 2634 H+ + 2634 Phosphate + 1317 ADP + 1317 GDP + 11 tRNA(Tyr) + 63 tRNA(Ala) + 28 tRNA(Arg) + 30 tRNA(Asn) + 3 tRNA(Cys) + 20 tRNA(Gln) + 62 tRNA(Gly) + 7 tRNA(His) + 43 tRNA(Ile) + 45 tRNA(Leu) + 52 tRNA(Lys) + 9 tRNA(Met) + 31 tRNA(Phe) + 28 tRNA(Pro) + 45 tRNA(Ser) + 42 tRNA(Thr) + tRNA(Trp) + 38 tRNA(Val) + 48 tRNA(Asp) + 52 tRNA (Glu) + PAS_chr3_0230_peptide  (cytoplasm)

15792. r_PAS_chr3_0236_peptide_translation
   1326 H2O + 663 ATP + 663 GTP + 24 L-Tyrosyl-tRNA(Tyr) + 24 L-Alanyl-tRNA(Ala) + 12 L-Arginyl-tRNA(Arg) + 9 L-Asparaginyl-tRNA(Asn) + 3 L-Cysteinyl-tRNA(Cys) + 11 L-Glutaminyl-tRNA(Gln) + 21 Glycyl-tRNA(Gly) + 10 L-Histidyl-tRNA(His) + 25 L-Isoleucyl-tRNA(Ile) + 42 L-Leucyl-tRNA(Leu) + 16 L-Lysine-tRNA (Lys) + 5 L-Methionyl-tRNA (Met) + 26 L-Phenylalanyl-tRNA(Phe) + 12 L-Prolyl-tRNA(Pro) + 16 L-Seryl-tRNA(Ser) + 26 L-Threonyl-tRNA(Thr) + 8 L-Tryptophanyl-tRNA(Trp) + 23 L-Valyl-tRNA(Val) + 8 L-Aspartyl-tRNA(Asp) + 10 L-Glutamyl-tRNA(Glu) -> 1326 H+ + 1326 Phosphate + 663 ADP + 663 GDP + 24 tRNA(Tyr) + 24 tRNA(Ala) + 12 tRNA(Arg) + 9 tRNA(Asn) + 3 tRNA(Cys) + 11 tRNA(Gln) + 21 tRNA(Gly) + 10 tRNA(His) + 25 tRNA(Ile) + 42 tRNA(Leu) + 16 tRNA(Lys) + 5 tRNA(Met) + 26 tRNA(Phe) + 12 tRNA(Pro) + 16 tRNA(Ser) + 26 tRNA(Thr) + 8 tRNA(Trp) + 23 tRNA(Val) + 8 tRNA(Asp) + 10 tRNA (Glu) + PAS_chr3_0236_peptide  (cytoplasm)

15793. r_PAS_chr3_0244_peptide_translation
   478 H2O + 239 ATP + 239 GTP + 2 L-Tyrosyl-tRNA(Tyr) + 8 L-Alanyl-tRNA(Ala) + 7 L-Arginyl-tRNA(Arg) + 9 L-Asparaginyl-tRNA(Asn) + 2 L-Cysteinyl-tRNA(Cys) + 2 L-Glutaminyl-tRNA(Gln) + Glycyl-tRNA(Gly) + 3 L-Histidyl-tRNA(His) + 8 L-Isoleucyl-tRNA(Ile) + 14 L-Leucyl-tRNA(Leu) + 9 L-Lysine-tRNA (Lys) + 3 L-Methionyl-tRNA (Met) + 8 L-Phenylalanyl-tRNA(Phe) + 8 L-Prolyl-tRNA(Pro) + 3 L-Seryl-tRNA(Ser) + 6 L-Threonyl-tRNA(Thr) + L-Tryptophanyl-tRNA(Trp) + 6 L-Valyl-tRNA(Val) + 8 L-Aspartyl-tRNA(Asp) + 11 L-Glutamyl-tRNA(Glu) -> 478 H+ + 478 Phosphate + 239 ADP + 239 GDP + 2 tRNA(Tyr) + 8 tRNA(Ala) + 7 tRNA(Arg) + 9 tRNA(Asn) + 2 tRNA(Cys) + 2 tRNA(Gln) + tRNA(Gly) + 3 tRNA(His) + 8 tRNA(Ile) + 14 tRNA(Leu) + 9 tRNA(Lys) + 3 tRNA(Met) + 8 tRNA(Phe) + 8 tRNA(Pro) + 3 tRNA(Ser) + 6 tRNA(Thr) + tRNA(Trp) + 6 tRNA(Val) + 8 tRNA(Asp) + 11 tRNA (Glu) + PAS_chr3_0244_peptide  (cytoplasm)

15794. r_PAS_chr3_0252_peptide_translation
   1830 H2O + 915 ATP + 915 GTP + 22 L-Tyrosyl-tRNA(Tyr) + 18 L-Alanyl-tRNA(Ala) + 20 L-Arginyl-tRNA(Arg) + 27 L-Asparaginyl-tRNA(Asn) + 4 L-Cysteinyl-tRNA(Cys) + 12 L-Glutaminyl-tRNA(Gln) + 35 Glycyl-tRNA(Gly) + 16 L-Histidyl-tRNA(His) + 30 L-Isoleucyl-tRNA(Ile) + 57 L-Leucyl-tRNA(Leu) + 23 L-Lysine-tRNA (Lys) + 11 L-Methionyl-tRNA (Met) + 21 L-Phenylalanyl-tRNA(Phe) + 16 L-Prolyl-tRNA(Pro) + 30 L-Seryl-tRNA(Ser) + 26 L-Threonyl-tRNA(Thr) + 8 L-Tryptophanyl-tRNA(Trp) + 35 L-Valyl-tRNA(Val) + 27 L-Aspartyl-tRNA(Asp) + 19 L-Glutamyl-tRNA(Glu) -> 1830 H+ + 1830 Phosphate + 915 ADP + 915 GDP + 22 tRNA(Tyr) + 18 tRNA(Ala) + 20 tRNA(Arg) + 27 tRNA(Asn) + 4 tRNA(Cys) + 12 tRNA(Gln) + 35 tRNA(Gly) + 16 tRNA(His) + 30 tRNA(Ile) + 57 tRNA(Leu) + 23 tRNA(Lys) + 11 tRNA(Met) + 21 tRNA(Phe) + 16 tRNA(Pro) + 30 tRNA(Ser) + 26 tRNA(Thr) + 8 tRNA(Trp) + 35 tRNA(Val) + 27 tRNA(Asp) + 19 tRNA (Glu) + PAS_chr3_0252_peptide  (cytoplasm)

15795. r_PAS_chr3_0253_peptide_translation
   2098 H2O + 1049 ATP + 1049 GTP + 15 L-Tyrosyl-tRNA(Tyr) + 35 L-Alanyl-tRNA(Ala) + 23 L-Arginyl-tRNA(Arg) + 28 L-Asparaginyl-tRNA(Asn) + 5 L-Cysteinyl-tRNA(Cys) + 17 L-Glutaminyl-tRNA(Gln) + 36 Glycyl-tRNA(Gly) + 16 L-Histidyl-tRNA(His) + 33 L-Isoleucyl-tRNA(Ile) + 46 L-Leucyl-tRNA(Leu) + 33 L-Lysine-tRNA (Lys) + 11 L-Methionyl-tRNA (Met) + 24 L-Phenylalanyl-tRNA(Phe) + 33 L-Prolyl-tRNA(Pro) + 35 L-Seryl-tRNA(Ser) + 27 L-Threonyl-tRNA(Thr) + 5 L-Tryptophanyl-tRNA(Trp) + 36 L-Valyl-tRNA(Val) + 33 L-Aspartyl-tRNA(Asp) + 33 L-Glutamyl-tRNA(Glu) -> 2098 H+ + 2098 Phosphate + 1049 ADP + 1049 GDP + 15 tRNA(Tyr) + 35 tRNA(Ala) + 23 tRNA(Arg) + 28 tRNA(Asn) + 5 tRNA(Cys) + 17 tRNA(Gln) + 36 tRNA(Gly) + 16 tRNA(His) + 33 tRNA(Ile) + 46 tRNA(Leu) + 33 tRNA(Lys) + 11 tRNA(Met) + 24 tRNA(Phe) + 33 tRNA(Pro) + 35 tRNA(Ser) + 27 tRNA(Thr) + 5 tRNA(Trp) + 36 tRNA(Val) + 33 tRNA(Asp) + 33 tRNA (Glu) + PAS_chr3_0253_peptide  (cytoplasm)

15796. r_PAS_chr3_0255_peptide_translation
   1210 H2O + 605 ATP + 605 GTP + 8 L-Tyrosyl-tRNA(Tyr) + 28 L-Alanyl-tRNA(Ala) + 13 L-Arginyl-tRNA(Arg) + 15 L-Asparaginyl-tRNA(Asn) + 2 L-Cysteinyl-tRNA(Cys) + 8 L-Glutaminyl-tRNA(Gln) + 30 Glycyl-tRNA(Gly) + 2 L-Histidyl-tRNA(His) + 19 L-Isoleucyl-tRNA(Ile) + 32 L-Leucyl-tRNA(Leu) + 23 L-Lysine-tRNA (Lys) + 6 L-Methionyl-tRNA (Met) + 23 L-Phenylalanyl-tRNA(Phe) + 14 L-Prolyl-tRNA(Pro) + 22 L-Seryl-tRNA(Ser) + 20 L-Threonyl-tRNA(Thr) + 3 L-Tryptophanyl-tRNA(Trp) + 13 L-Valyl-tRNA(Val) + 10 L-Aspartyl-tRNA(Asp) + 11 L-Glutamyl-tRNA(Glu) -> 1210 H+ + 1210 Phosphate + 605 ADP + 605 GDP + 8 tRNA(Tyr) + 28 tRNA(Ala) + 13 tRNA(Arg) + 15 tRNA(Asn) + 2 tRNA(Cys) + 8 tRNA(Gln) + 30 tRNA(Gly) + 2 tRNA(His) + 19 tRNA(Ile) + 32 tRNA(Leu) + 23 tRNA(Lys) + 6 tRNA(Met) + 23 tRNA(Phe) + 14 tRNA(Pro) + 22 tRNA(Ser) + 20 tRNA(Thr) + 3 tRNA(Trp) + 13 tRNA(Val) + 10 tRNA(Asp) + 11 tRNA (Glu) + PAS_chr3_0255_peptide  (cytoplasm)

15797. r_PAS_chr3_0257_peptide_translation
   1010 H2O + 505 ATP + 505 GTP + 5 L-Tyrosyl-tRNA(Tyr) + 17 L-Alanyl-tRNA(Ala) + 13 L-Arginyl-tRNA(Arg) + 7 L-Asparaginyl-tRNA(Asn) + 4 L-Cysteinyl-tRNA(Cys) + 14 L-Glutaminyl-tRNA(Gln) + 17 Glycyl-tRNA(Gly) + 5 L-Histidyl-tRNA(His) + 16 L-Isoleucyl-tRNA(Ile) + 25 L-Leucyl-tRNA(Leu) + 23 L-Lysine-tRNA (Lys) + 9 L-Methionyl-tRNA (Met) + 4 L-Phenylalanyl-tRNA(Phe) + 17 L-Prolyl-tRNA(Pro) + 12 L-Seryl-tRNA(Ser) + 10 L-Threonyl-tRNA(Thr) + 2 L-Tryptophanyl-tRNA(Trp) + 16 L-Valyl-tRNA(Val) + 17 L-Aspartyl-tRNA(Asp) + 19 L-Glutamyl-tRNA(Glu) -> 1010 H+ + 1010 Phosphate + 505 ADP + 505 GDP + 5 tRNA(Tyr) + 17 tRNA(Ala) + 13 tRNA(Arg) + 7 tRNA(Asn) + 4 tRNA(Cys) + 14 tRNA(Gln) + 17 tRNA(Gly) + 5 tRNA(His) + 16 tRNA(Ile) + 25 tRNA(Leu) + 23 tRNA(Lys) + 9 tRNA(Met) + 4 tRNA(Phe) + 17 tRNA(Pro) + 12 tRNA(Ser) + 10 tRNA(Thr) + 2 tRNA(Trp) + 16 tRNA(Val) + 17 tRNA(Asp) + 19 tRNA (Glu) + PAS_chr3_0257_peptide  (cytoplasm)

15798. r_PAS_chr3_0262_peptide_translation
   814 H2O + 407 ATP + 407 GTP + 6 L-Tyrosyl-tRNA(Tyr) + 10 L-Alanyl-tRNA(Ala) + 13 L-Arginyl-tRNA(Arg) + 10 L-Asparaginyl-tRNA(Asn) + 3 L-Cysteinyl-tRNA(Cys) + 5 L-Glutaminyl-tRNA(Gln) + 13 Glycyl-tRNA(Gly) + 4 L-Histidyl-tRNA(His) + 13 L-Isoleucyl-tRNA(Ile) + 23 L-Leucyl-tRNA(Leu) + 12 L-Lysine-tRNA (Lys) + 6 L-Methionyl-tRNA (Met) + 7 L-Phenylalanyl-tRNA(Phe) + 10 L-Prolyl-tRNA(Pro) + 11 L-Seryl-tRNA(Ser) + 11 L-Threonyl-tRNA(Thr) + 4 L-Tryptophanyl-tRNA(Trp) + 15 L-Valyl-tRNA(Val) + 13 L-Aspartyl-tRNA(Asp) + 14 L-Glutamyl-tRNA(Glu) -> 814 H+ + 814 Phosphate + 407 ADP + 407 GDP + 6 tRNA(Tyr) + 10 tRNA(Ala) + 13 tRNA(Arg) + 10 tRNA(Asn) + 3 tRNA(Cys) + 5 tRNA(Gln) + 13 tRNA(Gly) + 4 tRNA(His) + 13 tRNA(Ile) + 23 tRNA(Leu) + 12 tRNA(Lys) + 6 tRNA(Met) + 7 tRNA(Phe) + 10 tRNA(Pro) + 11 tRNA(Ser) + 11 tRNA(Thr) + 4 tRNA(Trp) + 15 tRNA(Val) + 13 tRNA(Asp) + 14 tRNA (Glu) + PAS_chr3_0262_peptide  (cytoplasm)

15799. r_PAS_chr3_0264_peptide_translation
   1502 H2O + 751 ATP + 751 GTP + 11 L-Tyrosyl-tRNA(Tyr) + 21 L-Alanyl-tRNA(Ala) + 14 L-Arginyl-tRNA(Arg) + 16 L-Asparaginyl-tRNA(Asn) + L-Cysteinyl-tRNA(Cys) + 17 L-Glutaminyl-tRNA(Gln) + 18 Glycyl-tRNA(Gly) + 8 L-Histidyl-tRNA(His) + 25 L-Isoleucyl-tRNA(Ile) + 33 L-Leucyl-tRNA(Leu) + 28 L-Lysine-tRNA (Lys) + 8 L-Methionyl-tRNA (Met) + 21 L-Phenylalanyl-tRNA(Phe) + 23 L-Prolyl-tRNA(Pro) + 39 L-Seryl-tRNA(Ser) + 23 L-Threonyl-tRNA(Thr) + 5 L-Tryptophanyl-tRNA(Trp) + 23 L-Valyl-tRNA(Val) + 24 L-Aspartyl-tRNA(Asp) + 17 L-Glutamyl-tRNA(Glu) -> 1502 H+ + 1502 Phosphate + 751 ADP + 751 GDP + 11 tRNA(Tyr) + 21 tRNA(Ala) + 14 tRNA(Arg) + 16 tRNA(Asn) + tRNA(Cys) + 17 tRNA(Gln) + 18 tRNA(Gly) + 8 tRNA(His) + 25 tRNA(Ile) + 33 tRNA(Leu) + 28 tRNA(Lys) + 8 tRNA(Met) + 21 tRNA(Phe) + 23 tRNA(Pro) + 39 tRNA(Ser) + 23 tRNA(Thr) + 5 tRNA(Trp) + 23 tRNA(Val) + 24 tRNA(Asp) + 17 tRNA (Glu) + PAS_chr3_0264_peptide  (cytoplasm)

15800. r_PAS_chr3_0271_peptide_translation
   2254 H2O + 1127 ATP + 1127 GTP + 30 L-Tyrosyl-tRNA(Tyr) + 31 L-Alanyl-tRNA(Ala) + 22 L-Arginyl-tRNA(Arg) + 24 L-Asparaginyl-tRNA(Asn) + 5 L-Cysteinyl-tRNA(Cys) + 19 L-Glutaminyl-tRNA(Gln) + 30 Glycyl-tRNA(Gly) + 8 L-Histidyl-tRNA(His) + 46 L-Isoleucyl-tRNA(Ile) + 59 L-Leucyl-tRNA(Leu) + 47 L-Lysine-tRNA (Lys) + 12 L-Methionyl-tRNA (Met) + 38 L-Phenylalanyl-tRNA(Phe) + 21 L-Prolyl-tRNA(Pro) + 40 L-Seryl-tRNA(Ser) + 36 L-Threonyl-tRNA(Thr) + 14 L-Tryptophanyl-tRNA(Trp) + 32 L-Valyl-tRNA(Val) + 23 L-Aspartyl-tRNA(Asp) + 26 L-Glutamyl-tRNA(Glu) -> 2254 H+ + 2254 Phosphate + 1127 ADP + 1127 GDP + 30 tRNA(Tyr) + 31 tRNA(Ala) + 22 tRNA(Arg) + 24 tRNA(Asn) + 5 tRNA(Cys) + 19 tRNA(Gln) + 30 tRNA(Gly) + 8 tRNA(His) + 46 tRNA(Ile) + 59 tRNA(Leu) + 47 tRNA(Lys) + 12 tRNA(Met) + 38 tRNA(Phe) + 21 tRNA(Pro) + 40 tRNA(Ser) + 36 tRNA(Thr) + 14 tRNA(Trp) + 32 tRNA(Val) + 23 tRNA(Asp) + 26 tRNA (Glu) + PAS_chr3_0271_peptide  (cytoplasm)

15801. r_PAS_chr3_0277_peptide_translation
   1974 H2O + 987 ATP + 987 GTP + 15 L-Tyrosyl-tRNA(Tyr) + 51 L-Alanyl-tRNA(Ala) + 21 L-Arginyl-tRNA(Arg) + 22 L-Asparaginyl-tRNA(Asn) + 5 L-Cysteinyl-tRNA(Cys) + 15 L-Glutaminyl-tRNA(Gln) + 47 Glycyl-tRNA(Gly) + 12 L-Histidyl-tRNA(His) + 41 L-Isoleucyl-tRNA(Ile) + 43 L-Leucyl-tRNA(Leu) + 32 L-Lysine-tRNA (Lys) + 8 L-Methionyl-tRNA (Met) + 21 L-Phenylalanyl-tRNA(Phe) + 20 L-Prolyl-tRNA(Pro) + 26 L-Seryl-tRNA(Ser) + 17 L-Threonyl-tRNA(Thr) + 9 L-Tryptophanyl-tRNA(Trp) + 27 L-Valyl-tRNA(Val) + 31 L-Aspartyl-tRNA(Asp) + 30 L-Glutamyl-tRNA(Glu) -> 1974 H+ + 1974 Phosphate + 987 ADP + 987 GDP + 15 tRNA(Tyr) + 51 tRNA(Ala) + 21 tRNA(Arg) + 22 tRNA(Asn) + 5 tRNA(Cys) + 15 tRNA(Gln) + 47 tRNA(Gly) + 12 tRNA(His) + 41 tRNA(Ile) + 43 tRNA(Leu) + 32 tRNA(Lys) + 8 tRNA(Met) + 21 tRNA(Phe) + 20 tRNA(Pro) + 26 tRNA(Ser) + 17 tRNA(Thr) + 9 tRNA(Trp) + 27 tRNA(Val) + 31 tRNA(Asp) + 30 tRNA (Glu) + PAS_chr3_0277_peptide  (cytoplasm)

15802. r_PAS_chr3_0281_peptide_translation
   802 H2O + 401 ATP + 401 GTP + 5 L-Tyrosyl-tRNA(Tyr) + 14 L-Alanyl-tRNA(Ala) + 13 L-Arginyl-tRNA(Arg) + 4 L-Asparaginyl-tRNA(Asn) + 2 L-Cysteinyl-tRNA(Cys) + 5 L-Glutaminyl-tRNA(Gln) + 11 Glycyl-tRNA(Gly) + 7 L-Histidyl-tRNA(His) + 13 L-Isoleucyl-tRNA(Ile) + 15 L-Leucyl-tRNA(Leu) + 21 L-Lysine-tRNA (Lys) + 4 L-Methionyl-tRNA (Met) + 6 L-Phenylalanyl-tRNA(Phe) + 5 L-Prolyl-tRNA(Pro) + 16 L-Seryl-tRNA(Ser) + 6 L-Threonyl-tRNA(Thr) + 5 L-Tryptophanyl-tRNA(Trp) + 9 L-Valyl-tRNA(Val) + 16 L-Aspartyl-tRNA(Asp) + 23 L-Glutamyl-tRNA(Glu) -> 802 H+ + 802 Phosphate + 401 ADP + 401 GDP + 5 tRNA(Tyr) + 14 tRNA(Ala) + 13 tRNA(Arg) + 4 tRNA(Asn) + 2 tRNA(Cys) + 5 tRNA(Gln) + 11 tRNA(Gly) + 7 tRNA(His) + 13 tRNA(Ile) + 15 tRNA(Leu) + 21 tRNA(Lys) + 4 tRNA(Met) + 6 tRNA(Phe) + 5 tRNA(Pro) + 16 tRNA(Ser) + 6 tRNA(Thr) + 5 tRNA(Trp) + 9 tRNA(Val) + 16 tRNA(Asp) + 23 tRNA (Glu) + PAS_chr3_0281_peptide  (cytoplasm)

15803. r_PAS_chr3_0282_peptide_translation
   2702 H2O + 1351 ATP + 1351 GTP + 33 L-Tyrosyl-tRNA(Tyr) + 61 L-Alanyl-tRNA(Ala) + 13 L-Arginyl-tRNA(Arg) + 18 L-Asparaginyl-tRNA(Asn) + 12 L-Cysteinyl-tRNA(Cys) + 18 L-Glutaminyl-tRNA(Gln) + 62 Glycyl-tRNA(Gly) + 13 L-Histidyl-tRNA(His) + 52 L-Isoleucyl-tRNA(Ile) + 72 L-Leucyl-tRNA(Leu) + 25 L-Lysine-tRNA (Lys) + 25 L-Methionyl-tRNA (Met) + 40 L-Phenylalanyl-tRNA(Phe) + 20 L-Prolyl-tRNA(Pro) + 57 L-Seryl-tRNA(Ser) + 50 L-Threonyl-tRNA(Thr) + 15 L-Tryptophanyl-tRNA(Trp) + 46 L-Valyl-tRNA(Val) + 19 L-Aspartyl-tRNA(Asp) + 24 L-Glutamyl-tRNA(Glu) -> 2702 H+ + 2702 Phosphate + 1351 ADP + 1351 GDP + 33 tRNA(Tyr) + 61 tRNA(Ala) + 13 tRNA(Arg) + 18 tRNA(Asn) + 12 tRNA(Cys) + 18 tRNA(Gln) + 62 tRNA(Gly) + 13 tRNA(His) + 52 tRNA(Ile) + 72 tRNA(Leu) + 25 tRNA(Lys) + 25 tRNA(Met) + 40 tRNA(Phe) + 20 tRNA(Pro) + 57 tRNA(Ser) + 50 tRNA(Thr) + 15 tRNA(Trp) + 46 tRNA(Val) + 19 tRNA(Asp) + 24 tRNA (Glu) + PAS_chr3_0282_peptide  (cytoplasm)

15804. r_PAS_chr3_0283_peptide_translation
   2242 H2O + 1121 ATP + 1121 GTP + 22 L-Tyrosyl-tRNA(Tyr) + 34 L-Alanyl-tRNA(Ala) + 20 L-Arginyl-tRNA(Arg) + 30 L-Asparaginyl-tRNA(Asn) + 13 L-Cysteinyl-tRNA(Cys) + 15 L-Glutaminyl-tRNA(Gln) + 35 Glycyl-tRNA(Gly) + 6 L-Histidyl-tRNA(His) + 35 L-Isoleucyl-tRNA(Ile) + 47 L-Leucyl-tRNA(Leu) + 36 L-Lysine-tRNA (Lys) + 11 L-Methionyl-tRNA (Met) + 15 L-Phenylalanyl-tRNA(Phe) + 34 L-Prolyl-tRNA(Pro) + 50 L-Seryl-tRNA(Ser) + 23 L-Threonyl-tRNA(Thr) + 13 L-Tryptophanyl-tRNA(Trp) + 47 L-Valyl-tRNA(Val) + 34 L-Aspartyl-tRNA(Asp) + 40 L-Glutamyl-tRNA(Glu) -> 2242 H+ + 2242 Phosphate + 1121 ADP + 1121 GDP + 22 tRNA(Tyr) + 34 tRNA(Ala) + 20 tRNA(Arg) + 30 tRNA(Asn) + 13 tRNA(Cys) + 15 tRNA(Gln) + 35 tRNA(Gly) + 6 tRNA(His) + 35 tRNA(Ile) + 47 tRNA(Leu) + 36 tRNA(Lys) + 11 tRNA(Met) + 15 tRNA(Phe) + 34 tRNA(Pro) + 50 tRNA(Ser) + 23 tRNA(Thr) + 13 tRNA(Trp) + 47 tRNA(Val) + 34 tRNA(Asp) + 40 tRNA (Glu) + PAS_chr3_0283_peptide  (cytoplasm)

15805. r_PAS_chr3_0285_peptide_translation
   3226 H2O + 1613 ATP + 1613 GTP + 30 L-Tyrosyl-tRNA(Tyr) + 36 L-Alanyl-tRNA(Ala) + 42 L-Arginyl-tRNA(Arg) + 31 L-Asparaginyl-tRNA(Asn) + 10 L-Cysteinyl-tRNA(Cys) + 27 L-Glutaminyl-tRNA(Gln) + 46 Glycyl-tRNA(Gly) + 19 L-Histidyl-tRNA(His) + 47 L-Isoleucyl-tRNA(Ile) + 64 L-Leucyl-tRNA(Leu) + 73 L-Lysine-tRNA (Lys) + 15 L-Methionyl-tRNA (Met) + 30 L-Phenylalanyl-tRNA(Phe) + 45 L-Prolyl-tRNA(Pro) + 51 L-Seryl-tRNA(Ser) + 56 L-Threonyl-tRNA(Thr) + 9 L-Tryptophanyl-tRNA(Trp) + 56 L-Valyl-tRNA(Val) + 49 L-Aspartyl-tRNA(Asp) + 70 L-Glutamyl-tRNA(Glu) -> 3226 H+ + 3226 Phosphate + 1613 ADP + 1613 GDP + 30 tRNA(Tyr) + 36 tRNA(Ala) + 42 tRNA(Arg) + 31 tRNA(Asn) + 10 tRNA(Cys) + 27 tRNA(Gln) + 46 tRNA(Gly) + 19 tRNA(His) + 47 tRNA(Ile) + 64 tRNA(Leu) + 73 tRNA(Lys) + 15 tRNA(Met) + 30 tRNA(Phe) + 45 tRNA(Pro) + 51 tRNA(Ser) + 56 tRNA(Thr) + 9 tRNA(Trp) + 56 tRNA(Val) + 49 tRNA(Asp) + 70 tRNA (Glu) + PAS_chr3_0285_peptide  (cytoplasm)

15806. r_PAS_chr3_0291_peptide_translation
   1466 H2O + 733 ATP + 733 GTP + 16 L-Tyrosyl-tRNA(Tyr) + 31 L-Alanyl-tRNA(Ala) + 18 L-Arginyl-tRNA(Arg) + 13 L-Asparaginyl-tRNA(Asn) + 6 L-Cysteinyl-tRNA(Cys) + 11 L-Glutaminyl-tRNA(Gln) + 30 Glycyl-tRNA(Gly) + 5 L-Histidyl-tRNA(His) + 23 L-Isoleucyl-tRNA(Ile) + 48 L-Leucyl-tRNA(Leu) + 20 L-Lysine-tRNA (Lys) + 14 L-Methionyl-tRNA (Met) + 17 L-Phenylalanyl-tRNA(Phe) + 17 L-Prolyl-tRNA(Pro) + 23 L-Seryl-tRNA(Ser) + 20 L-Threonyl-tRNA(Thr) + 11 L-Tryptophanyl-tRNA(Trp) + 21 L-Valyl-tRNA(Val) + 16 L-Aspartyl-tRNA(Asp) + 6 L-Glutamyl-tRNA(Glu) -> 1466 H+ + 1466 Phosphate + 733 ADP + 733 GDP + 16 tRNA(Tyr) + 31 tRNA(Ala) + 18 tRNA(Arg) + 13 tRNA(Asn) + 6 tRNA(Cys) + 11 tRNA(Gln) + 30 tRNA(Gly) + 5 tRNA(His) + 23 tRNA(Ile) + 48 tRNA(Leu) + 20 tRNA(Lys) + 14 tRNA(Met) + 17 tRNA(Phe) + 17 tRNA(Pro) + 23 tRNA(Ser) + 20 tRNA(Thr) + 11 tRNA(Trp) + 21 tRNA(Val) + 16 tRNA(Asp) + 6 tRNA (Glu) + PAS_chr3_0291_peptide  (cytoplasm)

15807. r_PAS_chr3_0294_peptide_translation
   1810 H2O + 905 ATP + 905 GTP + 12 L-Tyrosyl-tRNA(Tyr) + 28 L-Alanyl-tRNA(Ala) + 25 L-Arginyl-tRNA(Arg) + 30 L-Asparaginyl-tRNA(Asn) + 7 L-Cysteinyl-tRNA(Cys) + 18 L-Glutaminyl-tRNA(Gln) + 30 Glycyl-tRNA(Gly) + 9 L-Histidyl-tRNA(His) + 37 L-Isoleucyl-tRNA(Ile) + 42 L-Leucyl-tRNA(Leu) + 25 L-Lysine-tRNA (Lys) + 9 L-Methionyl-tRNA (Met) + 11 L-Phenylalanyl-tRNA(Phe) + 18 L-Prolyl-tRNA(Pro) + 22 L-Seryl-tRNA(Ser) + 25 L-Threonyl-tRNA(Thr) + 2 L-Tryptophanyl-tRNA(Trp) + 39 L-Valyl-tRNA(Val) + 27 L-Aspartyl-tRNA(Asp) + 36 L-Glutamyl-tRNA(Glu) -> 1810 H+ + 1810 Phosphate + 905 ADP + 905 GDP + 12 tRNA(Tyr) + 28 tRNA(Ala) + 25 tRNA(Arg) + 30 tRNA(Asn) + 7 tRNA(Cys) + 18 tRNA(Gln) + 30 tRNA(Gly) + 9 tRNA(His) + 37 tRNA(Ile) + 42 tRNA(Leu) + 25 tRNA(Lys) + 9 tRNA(Met) + 11 tRNA(Phe) + 18 tRNA(Pro) + 22 tRNA(Ser) + 25 tRNA(Thr) + 2 tRNA(Trp) + 39 tRNA(Val) + 27 tRNA(Asp) + 36 tRNA (Glu) + PAS_chr3_0294_peptide  (cytoplasm)

15808. r_PAS_chr3_0295_peptide_translation
   3326 H2O + 1663 ATP + 1663 GTP + 21 L-Tyrosyl-tRNA(Tyr) + 41 L-Alanyl-tRNA(Ala) + 28 L-Arginyl-tRNA(Arg) + 40 L-Asparaginyl-tRNA(Asn) + 5 L-Cysteinyl-tRNA(Cys) + 35 L-Glutaminyl-tRNA(Gln) + 63 Glycyl-tRNA(Gly) + 17 L-Histidyl-tRNA(His) + 65 L-Isoleucyl-tRNA(Ile) + 88 L-Leucyl-tRNA(Leu) + 54 L-Lysine-tRNA (Lys) + 14 L-Methionyl-tRNA (Met) + 44 L-Phenylalanyl-tRNA(Phe) + 31 L-Prolyl-tRNA(Pro) + 107 L-Seryl-tRNA(Ser) + 41 L-Threonyl-tRNA(Thr) + 5 L-Tryptophanyl-tRNA(Trp) + 51 L-Valyl-tRNA(Val) + 43 L-Aspartyl-tRNA(Asp) + 38 L-Glutamyl-tRNA(Glu) -> 3326 H+ + 3326 Phosphate + 1663 ADP + 1663 GDP + 21 tRNA(Tyr) + 41 tRNA(Ala) + 28 tRNA(Arg) + 40 tRNA(Asn) + 5 tRNA(Cys) + 35 tRNA(Gln) + 63 tRNA(Gly) + 17 tRNA(His) + 65 tRNA(Ile) + 88 tRNA(Leu) + 54 tRNA(Lys) + 14 tRNA(Met) + 44 tRNA(Phe) + 31 tRNA(Pro) + 107 tRNA(Ser) + 41 tRNA(Thr) + 5 tRNA(Trp) + 51 tRNA(Val) + 43 tRNA(Asp) + 38 tRNA (Glu) + PAS_chr3_0295_peptide  (cytoplasm)

15809. r_PAS_chr3_0305_peptide_translation
   1254 H2O + 627 ATP + 627 GTP + 14 L-Tyrosyl-tRNA(Tyr) + 17 L-Alanyl-tRNA(Ala) + 14 L-Arginyl-tRNA(Arg) + 15 L-Asparaginyl-tRNA(Asn) + 3 L-Cysteinyl-tRNA(Cys) + 8 L-Glutaminyl-tRNA(Gln) + 16 Glycyl-tRNA(Gly) + 10 L-Histidyl-tRNA(His) + 17 L-Isoleucyl-tRNA(Ile) + 42 L-Leucyl-tRNA(Leu) + 25 L-Lysine-tRNA (Lys) + 8 L-Methionyl-tRNA (Met) + 16 L-Phenylalanyl-tRNA(Phe) + 11 L-Prolyl-tRNA(Pro) + 20 L-Seryl-tRNA(Ser) + 15 L-Threonyl-tRNA(Thr) + 6 L-Tryptophanyl-tRNA(Trp) + 25 L-Valyl-tRNA(Val) + 21 L-Aspartyl-tRNA(Asp) + 10 L-Glutamyl-tRNA(Glu) -> 1254 H+ + 1254 Phosphate + 627 ADP + 627 GDP + 14 tRNA(Tyr) + 17 tRNA(Ala) + 14 tRNA(Arg) + 15 tRNA(Asn) + 3 tRNA(Cys) + 8 tRNA(Gln) + 16 tRNA(Gly) + 10 tRNA(His) + 17 tRNA(Ile) + 42 tRNA(Leu) + 25 tRNA(Lys) + 8 tRNA(Met) + 16 tRNA(Phe) + 11 tRNA(Pro) + 20 tRNA(Ser) + 15 tRNA(Thr) + 6 tRNA(Trp) + 25 tRNA(Val) + 21 tRNA(Asp) + 10 tRNA (Glu) + PAS_chr3_0305_peptide  (cytoplasm)

15810. r_PAS_chr3_0306_peptide_translation
   2390 H2O + 1195 ATP + 1195 GTP + 34 L-Tyrosyl-tRNA(Tyr) + 35 L-Alanyl-tRNA(Ala) + 30 L-Arginyl-tRNA(Arg) + 36 L-Asparaginyl-tRNA(Asn) + 17 L-Cysteinyl-tRNA(Cys) + 11 L-Glutaminyl-tRNA(Gln) + 32 Glycyl-tRNA(Gly) + 7 L-Histidyl-tRNA(His) + 37 L-Isoleucyl-tRNA(Ile) + 47 L-Leucyl-tRNA(Leu) + 34 L-Lysine-tRNA (Lys) + 15 L-Methionyl-tRNA (Met) + 31 L-Phenylalanyl-tRNA(Phe) + 30 L-Prolyl-tRNA(Pro) + 49 L-Seryl-tRNA(Ser) + 34 L-Threonyl-tRNA(Thr) + 6 L-Tryptophanyl-tRNA(Trp) + 37 L-Valyl-tRNA(Val) + 37 L-Aspartyl-tRNA(Asp) + 38 L-Glutamyl-tRNA(Glu) -> 2390 H+ + 2390 Phosphate + 1195 ADP + 1195 GDP + 34 tRNA(Tyr) + 35 tRNA(Ala) + 30 tRNA(Arg) + 36 tRNA(Asn) + 17 tRNA(Cys) + 11 tRNA(Gln) + 32 tRNA(Gly) + 7 tRNA(His) + 37 tRNA(Ile) + 47 tRNA(Leu) + 34 tRNA(Lys) + 15 tRNA(Met) + 31 tRNA(Phe) + 30 tRNA(Pro) + 49 tRNA(Ser) + 34 tRNA(Thr) + 6 tRNA(Trp) + 37 tRNA(Val) + 37 tRNA(Asp) + 38 tRNA (Glu) + PAS_chr3_0306_peptide  (cytoplasm)

15811. r_PAS_chr3_0317_peptide_translation
   1774 H2O + 887 ATP + 887 GTP + 19 L-Tyrosyl-tRNA(Tyr) + 22 L-Alanyl-tRNA(Ala) + 20 L-Arginyl-tRNA(Arg) + 17 L-Asparaginyl-tRNA(Asn) + 10 L-Cysteinyl-tRNA(Cys) + 12 L-Glutaminyl-tRNA(Gln) + 20 Glycyl-tRNA(Gly) + 12 L-Histidyl-tRNA(His) + 30 L-Isoleucyl-tRNA(Ile) + 54 L-Leucyl-tRNA(Leu) + 30 L-Lysine-tRNA (Lys) + 10 L-Methionyl-tRNA (Met) + 23 L-Phenylalanyl-tRNA(Phe) + 19 L-Prolyl-tRNA(Pro) + 27 L-Seryl-tRNA(Ser) + 23 L-Threonyl-tRNA(Thr) + 3 L-Tryptophanyl-tRNA(Trp) + 29 L-Valyl-tRNA(Val) + 31 L-Aspartyl-tRNA(Asp) + 32 L-Glutamyl-tRNA(Glu) -> 1774 H+ + 1774 Phosphate + 887 ADP + 887 GDP + 19 tRNA(Tyr) + 22 tRNA(Ala) + 20 tRNA(Arg) + 17 tRNA(Asn) + 10 tRNA(Cys) + 12 tRNA(Gln) + 20 tRNA(Gly) + 12 tRNA(His) + 30 tRNA(Ile) + 54 tRNA(Leu) + 30 tRNA(Lys) + 10 tRNA(Met) + 23 tRNA(Phe) + 19 tRNA(Pro) + 27 tRNA(Ser) + 23 tRNA(Thr) + 3 tRNA(Trp) + 29 tRNA(Val) + 31 tRNA(Asp) + 32 tRNA (Glu) + PAS_chr3_0317_peptide  (cytoplasm)

15812. r_PAS_chr3_0330_peptide_translation
   1106 H2O + 553 ATP + 553 GTP + 13 L-Tyrosyl-tRNA(Tyr) + 12 L-Alanyl-tRNA(Ala) + 13 L-Arginyl-tRNA(Arg) + 17 L-Asparaginyl-tRNA(Asn) + 4 L-Cysteinyl-tRNA(Cys) + 12 L-Glutaminyl-tRNA(Gln) + 19 Glycyl-tRNA(Gly) + 6 L-Histidyl-tRNA(His) + 12 L-Isoleucyl-tRNA(Ile) + 22 L-Leucyl-tRNA(Leu) + 16 L-Lysine-tRNA (Lys) + 4 L-Methionyl-tRNA (Met) + 19 L-Phenylalanyl-tRNA(Phe) + 9 L-Prolyl-tRNA(Pro) + 17 L-Seryl-tRNA(Ser) + 14 L-Threonyl-tRNA(Thr) + 7 L-Tryptophanyl-tRNA(Trp) + 21 L-Valyl-tRNA(Val) + 19 L-Aspartyl-tRNA(Asp) + 20 L-Glutamyl-tRNA(Glu) -> 1106 H+ + 1106 Phosphate + 553 ADP + 553 GDP + 13 tRNA(Tyr) + 12 tRNA(Ala) + 13 tRNA(Arg) + 17 tRNA(Asn) + 4 tRNA(Cys) + 12 tRNA(Gln) + 19 tRNA(Gly) + 6 tRNA(His) + 12 tRNA(Ile) + 22 tRNA(Leu) + 16 tRNA(Lys) + 4 tRNA(Met) + 19 tRNA(Phe) + 9 tRNA(Pro) + 17 tRNA(Ser) + 14 tRNA(Thr) + 7 tRNA(Trp) + 21 tRNA(Val) + 19 tRNA(Asp) + 20 tRNA (Glu) + PAS_chr3_0330_peptide  (cytoplasm)

15813. r_PAS_chr3_0342_peptide_translation
   3038 H2O + 1519 ATP + 1519 GTP + 14 L-Tyrosyl-tRNA(Tyr) + 45 L-Alanyl-tRNA(Ala) + 35 L-Arginyl-tRNA(Arg) + 44 L-Asparaginyl-tRNA(Asn) + 2 L-Cysteinyl-tRNA(Cys) + 29 L-Glutaminyl-tRNA(Gln) + 56 Glycyl-tRNA(Gly) + 15 L-Histidyl-tRNA(His) + 62 L-Isoleucyl-tRNA(Ile) + 74 L-Leucyl-tRNA(Leu) + 52 L-Lysine-tRNA (Lys) + 18 L-Methionyl-tRNA (Met) + 41 L-Phenylalanyl-tRNA(Phe) + 31 L-Prolyl-tRNA(Pro) + 63 L-Seryl-tRNA(Ser) + 33 L-Threonyl-tRNA(Thr) + 3 L-Tryptophanyl-tRNA(Trp) + 51 L-Valyl-tRNA(Val) + 45 L-Aspartyl-tRNA(Asp) + 46 L-Glutamyl-tRNA(Glu) -> 3038 H+ + 3038 Phosphate + 1519 ADP + 1519 GDP + 14 tRNA(Tyr) + 45 tRNA(Ala) + 35 tRNA(Arg) + 44 tRNA(Asn) + 2 tRNA(Cys) + 29 tRNA(Gln) + 56 tRNA(Gly) + 15 tRNA(His) + 62 tRNA(Ile) + 74 tRNA(Leu) + 52 tRNA(Lys) + 18 tRNA(Met) + 41 tRNA(Phe) + 31 tRNA(Pro) + 63 tRNA(Ser) + 33 tRNA(Thr) + 3 tRNA(Trp) + 51 tRNA(Val) + 45 tRNA(Asp) + 46 tRNA (Glu) + PAS_chr3_0342_peptide  (cytoplasm)

15814. r_PAS_chr3_0349_peptide_translation
   1082 H2O + 541 ATP + 541 GTP + 9 L-Tyrosyl-tRNA(Tyr) + 31 L-Alanyl-tRNA(Ala) + 14 L-Arginyl-tRNA(Arg) + 10 L-Asparaginyl-tRNA(Asn) + L-Cysteinyl-tRNA(Cys) + 8 L-Glutaminyl-tRNA(Gln) + 24 Glycyl-tRNA(Gly) + 2 L-Histidyl-tRNA(His) + 23 L-Isoleucyl-tRNA(Ile) + 28 L-Leucyl-tRNA(Leu) + 19 L-Lysine-tRNA (Lys) + 4 L-Methionyl-tRNA (Met) + 7 L-Phenylalanyl-tRNA(Phe) + 8 L-Prolyl-tRNA(Pro) + 17 L-Seryl-tRNA(Ser) + 14 L-Threonyl-tRNA(Thr) + L-Tryptophanyl-tRNA(Trp) + 19 L-Valyl-tRNA(Val) + 11 L-Aspartyl-tRNA(Asp) + 20 L-Glutamyl-tRNA(Glu) -> 1082 H+ + 1082 Phosphate + 541 ADP + 541 GDP + 9 tRNA(Tyr) + 31 tRNA(Ala) + 14 tRNA(Arg) + 10 tRNA(Asn) + tRNA(Cys) + 8 tRNA(Gln) + 24 tRNA(Gly) + 2 tRNA(His) + 23 tRNA(Ile) + 28 tRNA(Leu) + 19 tRNA(Lys) + 4 tRNA(Met) + 7 tRNA(Phe) + 8 tRNA(Pro) + 17 tRNA(Ser) + 14 tRNA(Thr) + tRNA(Trp) + 19 tRNA(Val) + 11 tRNA(Asp) + 20 tRNA (Glu) + PAS_chr3_0349_peptide  (cytoplasm)

15815. r_PAS_chr3_0354_peptide_translation
   2174 H2O + 1087 ATP + 1087 GTP + 25 L-Tyrosyl-tRNA(Tyr) + 28 L-Alanyl-tRNA(Ala) + 29 L-Arginyl-tRNA(Arg) + 29 L-Asparaginyl-tRNA(Asn) + 11 L-Cysteinyl-tRNA(Cys) + 23 L-Glutaminyl-tRNA(Gln) + 23 Glycyl-tRNA(Gly) + 20 L-Histidyl-tRNA(His) + 32 L-Isoleucyl-tRNA(Ile) + 65 L-Leucyl-tRNA(Leu) + 37 L-Lysine-tRNA (Lys) + 12 L-Methionyl-tRNA (Met) + 24 L-Phenylalanyl-tRNA(Phe) + 22 L-Prolyl-tRNA(Pro) + 42 L-Seryl-tRNA(Ser) + 32 L-Threonyl-tRNA(Thr) + 7 L-Tryptophanyl-tRNA(Trp) + 31 L-Valyl-tRNA(Val) + 24 L-Aspartyl-tRNA(Asp) + 27 L-Glutamyl-tRNA(Glu) -> 2174 H+ + 2174 Phosphate + 1087 ADP + 1087 GDP + 25 tRNA(Tyr) + 28 tRNA(Ala) + 29 tRNA(Arg) + 29 tRNA(Asn) + 11 tRNA(Cys) + 23 tRNA(Gln) + 23 tRNA(Gly) + 20 tRNA(His) + 32 tRNA(Ile) + 65 tRNA(Leu) + 37 tRNA(Lys) + 12 tRNA(Met) + 24 tRNA(Phe) + 22 tRNA(Pro) + 42 tRNA(Ser) + 32 tRNA(Thr) + 7 tRNA(Trp) + 31 tRNA(Val) + 24 tRNA(Asp) + 27 tRNA (Glu) + PAS_chr3_0354_peptide  (cytoplasm)